One subsystem of Burkholderia.gladioli_20_model (LanCong07/maize), a genome-scale metabolic model of Burkholderia gladioli: 18 reactions and 2 genes.
The model file names no subsystems; reactions are grouped by the subsystem or pathway that their identifiers have in BiGG, VMH, KEGG or MetaCyc, so a group may be only a fragment of its pathway.

- 2 trans 4 cis decadienoyl CoA + H+ + NADPH => Trans-Dec-2-enoyl-CoA + NADP+ in the cytosol. 2 4 dienoyl CoA reductase, encoded by bin2_fa_59.
- ATP [cytosol] + CoA [cytosol] + H+ [periplasm] + 10 Phenyldecanoic acid [periplasm] => AMP [cytosol] + H+ [cytosol] + Phenyl Decanoyl CoA Phe C100CoA [cytosol] + Diphosphate [cytosol]. Fatty acid  CoA ligase  Phenyl decanoate transport via vectoral Co A coupling, no gene assigned.
- FAD + Phenyl Decanoyl CoA Phe C100CoA + 2 H+ <=> FADH2 + Phenyl deca 2 enoyl CoA in the cytosol. Acyl CoA dehydrogenase  Phenyldecanoyl CoA, encoded by bin2_fa_39.
- ATP [cytosol] + CoA [cytosol] + H+ [periplasm] + 9 Phenylnonanoic acid [periplasm] => AMP [cytosol] + H+ [cytosol] + Phenyl nonanoyl CoA Phe C90CoA [cytosol] + Diphosphate [cytosol]. Fatty acid  CoA ligase  Phenyl nonanoate transport via vectoral Co A coupling, no gene assigned.
- FAD + Phenyl nonanoyl CoA Phe C90CoA + 2 H+ <=> FADH2 + Phenyl nona 2 enoyl CoA in the cytosol. Acyl CoA dehydrogenase  Phenylnonanoyl CoA, encoded by bin2_fa_39.
- 3 Oxophenyldecanoyl CoA + CoA => Acetyl-CoA + Phenyl Octanoyl CoA Phe C80CoA in the cytosol. Acetyl CoA C acyltransferase  3 oxophenyldecanoyl CoA, no gene assigned.
- FAD + Phenyl Octanoyl CoA Phe C80CoA + 2 H+ <=> FADH2 + Phenyl octa 2 enoyl CoA in the cytosol. Acyl CoA dehydrogenase  Phenyloctanoyl CoA, encoded by bin2_fa_39.
- 3 Oxophenylnonanoyl CoA + CoA => Acetyl-CoA + Phenyl Heptanoyl CoA Phe C70CoA in the cytosol. Acetyl CoA C acyltransferase  3 oxophenylnonanoyl CoA, no gene assigned.
- FAD + Phenyl Heptanoyl CoA Phe C70CoA + 2 H+ <=> FADH2 + Phenyl hepta 2 enoyl CoA in the cytosol. Acyl CoA dehydrogenase  Phenylheptanoyl CoA, encoded by bin2_fa_39.
- 3 Oxophenyloctanoyl CoA + CoA => Acetyl-CoA + Phenyl Hexanoyl CoA Phe C160CoA in the cytosol. Acetyl CoA C acyltransferase  3 oxophenyloctanoyl CoA, no gene assigned.
- FAD + Phenyl Hexanoyl CoA Phe C160CoA + 2 H+ <=> FADH2 + Phenyl hexa 2 enoyl CoA in the cytosol. Acyl CoA dehydrogenase  Phenylhexanoyl CoA, encoded by bin2_fa_39.
- 3 Oxophenylheptanoyl CoA + CoA => Acetyl-CoA + Phenyl Pentanoyl CoA Phe C50CoA in the cytosol. Acetyl CoA C acyltransferase  3 oxophenylheptanoyl CoA, no gene assigned.
- FAD + Phenyl Pentanoyl CoA Phe C50CoA + 2 H+ <=> FADH2 + Phenyl pent 2 enoyl CoA in the cytosol. Acyl CoA dehydrogenase  Phenylpentanoyl CoA, encoded by bin2_fa_39.
- 3 Oxophenylhexanoyl CoA + CoA => Acetyl-CoA + 4 Phenyl butyryl CoA Phe C4CoA in the cytosol. Acetyl CoA C acyltransferase  3 oxophenylhexanoyl CoA, no gene assigned.
- FAD + 4 Phenyl butyryl CoA Phe C4CoA + 2 H+ <=> FADH2 + 4 Phenyl but 2 enoyl CoA in the cytosol. Acyl CoA dehydrogenase  Phenylbutyryl CoA, encoded by bin2_fa_39.
- 3 Oxophenylpentanoyl CoA + CoA => Acetyl-CoA + 3 Phenyl propionyl CoA Phe C30 CoA in the cytosol. Acetyl CoA C acyltransferase  3 oxophenylpentaoyl CoA, no gene assigned.
- FAD + 3 Phenyl propionyl CoA Phe C30 CoA + 2 H+ <=> Cinnamoyl CoA + FADH2 in the cytosol. Acyl CoA dehydrogenase  Phenylpropionyl CoA, encoded by bin2_fa_39.
- Cinnamoyl CoA + H2O => Trans-Cinnamate + CoA + H+ in the cytosol. Cinnamoyl CoA Hydrolase, no gene assigned.

Subsystem: Fatty Acid Metabolism